Organism: Saccharomyces cerevisiae
Category: Metabolite Pathway / Metabolic

## Summary
The biosynthesis of cardiolipin (CL) begins in the endoplasmic reticulum. Glycerone phosphate interacts with an NADPH resulting in the release of NADP and glycerol 3-phosphate. Glycerol 3-phosphate reacts with glycerol-3-phosphate O-acyltransferase resulting in the release of 1-acyl-sn-glycerol 3-phosphate (lysophosphatidic acid or LysoPA). The resulting compound reacts with an acyl-CoA via lysophosphatidate acyltransferase, resulting in the release of a phosphatidic acid (PA or 1,2-diacyl-sn-glycerol 3-phosphate). Phosphatidic acid is transported to the mitochondrial outer membrane. Once in, it gets transported into the mitochondrial inner membrane. The phosphatidic acid reacts with cytidine triphosphate through a phosphatidate cytidyltransferase resulting in the release of a CDP-diacylglycerol (CDP-DG). The resulting compound reacts with a glycerol 3-phosphate through a CDP-diacylglycerol-glycerol-3-phosphate 3-phosphatidyltransferase resulting in the release of cytidine monophosphate and phosphatidylglycerophosphate (PGP). PGP reacts with phosphatidylglycerophosphatase GEP4 resulting in the release of phosphatidylglycerol (PG). PG reacts with a CDP-DG through a cardiolipin synthase resulting in the release of CL and cytidine monophosphate. Cardiolipin remodelling begins with the removal of an acyl chain to form 1-monolysocardiolipin (1-MLCL) via the lipase Cld1p. This is followed by the enzyme Taz1p transferring an acyl chain from a phospholipid (e.g. phosphatidylcholine) to reform cardiolipin.

## Reactions
1. Hydrogen Ion + Glycerone phosphate + NADPH => NADP + Glycerol 3-phosphate
2. (2E)-Hexadecenoyl-CoA + Glycerol 3-phosphate => Coenzyme A + 1-palmitoylglycerol 3-phosphate; catalysed by Glycerol-3-phosphate O-acyltransferase (GPT2, SCT1)
3. Palmityl-CoA + 1-palmitoylglycerol 3-phosphate => Coenzyme A + PA(10:0/14:1(9Z)); catalysed by oleoyl-CoA: lysophosphatidate acyltransferase (LOA1, ALE1, TGL4, SLC1, TGL5)
4. Transport: PA(10:0/14:1(9Z)) [Endoplasmic Reticulum] => PA(10:0/14:1(9Z)) [Mitochondrial Outer Membrane]; transporter: ERMES COMPLEX (MMM1, MDM12, MDM10, MDM34)
5. Transport: PA(10:0/14:1(9Z)) [Mitochondrial Outer Membrane] => PA(10:0/14:1(9Z)) [Inner Membrane]; transporter: Ups1/Mdm35p heterodimer (UPS1, MDM35)
6. Cytidine triphosphate + PA(10:0/14:1(9Z)) + Hydrogen Ion => CDP-DG(10:0/14:1(9Z)) + Pyrophosphate; catalysed by Phosphatidate cytidylyltransferase (CDS1, TAM41); EC 2.7.7.41
7. CDP-DG(10:0/14:1(9Z)) + Glycerol 3-phosphate => Cytidine monophosphate + PGP(16:0/16:0) + Hydrogen Ion; catalysed by CDP-diacylglycerol--glycerol-3-phosphate 3-phosphatidyltransferase (PGS1); EC 2.7.8.5
8. Water + PGP(16:0/16:0) => PG(16:0/16:0) + Phosphate; catalysed by Phosphatidylglycerophosphatase GEP4, mitochondrial (GEP4); EC 3.1.3.27
9. PG(16:0/16:0) + CDP-DG(16:0/24:1(11Z)) => Cytidine monophosphate + Hydrogen Ion + CL(10:0/14:1(9Z)/16:0/24:1(11Z)); catalysed by Cardiolipin synthase (CMP-forming) (CRD1); EC 2.7.8.41
10. CL(10:0/14:1(9Z)/16:0/24:1(11Z)) => CL(10:0/14:1(9Z)/16:0/24:1(11Z)) (the change is not specified)
11. CL(10:0/14:1(9Z)/16:0/24:1(11Z)) => 1-MLCL(0:0/10:0/14:1(9Z)/16:0); catalysed by lipase Cldp1 (CENPK1137D_3078)
12. 1-MLCL(0:0/10:0/14:1(9Z)/16:0) => 2-MLCL(10:0/14:1(9Z)/16:0/0:0)
13. 2-MLCL(10:0/14:1(9Z)/16:0/0:0) => 2-MLCL(10:0/14:1(9Z)/16:0/0:0) (the change is not specified)
14. 2-MLCL(10:0/14:1(9Z)/16:0/0:0) => CL(10:0/14:1(9Z)/16:0/24:1(11Z)); catalysed by transacylase Taz1p (CENPK1137D_1833)

## Proteins
Glycerol-3-phosphate O-acyltransferase 2 (GPT2, P36148); Glycerol-3-phosphate O-acyltransferase 1 (SCT1, P32784); acyl-CoA:lyso-phospholipid acyltransferase (ALE1, Q08548); Probable 1-acyl-sn-glycerol-3-phosphate acyltransferase (SLC1, P33333); Lipase 4 (TGL4, P36165); Lysophosphatidic acid:oleoyl-CoA acyltransferase 1 (LOA1, Q06508); Lipase 5 (TGL5, Q12043); CDP-diacylglycerol--glycerol-3-phosphate 3-phosphatidyltransferase (PGS1, P25578); Phosphatidate cytidylyltransferase, mitochondrial (TAM41, P53230); Phosphatidylglycerophosphatase GEP4, mitochondrial (GEP4, P38812); Protein UPS1, mitochondrial (UPS1, Q05776); Mitochondrial distribution and morphology protein 34 (MDM34, P53083); Phosphatidate cytidylyltransferase (CDS1, P38221); Mitochondrial distribution and morphology protein 35 (MDM35, O60200); Maintenance of mitochondrial morphology protein 1 (MMM1, P41800); Mitochondrial distribution and morphology protein 10 (MDM10, P18409); Mitochondrial distribution and morphology protein 12 (MDM12, Q92328); Cardiolipin synthase (CMP-forming) (CRD1, Q07560); lipase Cldp1 (CENPK1137D_3078, N1P9W4); transacylase Taz1p (CENPK1137D_1833, N1NWI7)

## Metabolites
(2E)-Hexadecenoyl-CoA; 1-MLCL(0:0/10:0/14:1(9Z)/16:0); 1-palmitoylglycerol 3-phosphate; 2-MLCL(10:0/14:1(9Z)/16:0/0:0); CDP-DG(10:0/14:1(9Z)); CDP-DG(16:0/24:1(11Z)); CL(10:0/14:1(9Z)/16:0/24:1(11Z)); Coenzyme A; Cytidine monophosphate; Cytidine triphosphate; Glycerol 3-phosphate; Glycerone phosphate; Hydrogen Ion; NADP; NADPH; PA(10:0/14:1(9Z)); PG(16:0/16:0); PGP(16:0/16:0); Palmityl-CoA; Phosphate; Pyrophosphate; Water

## References
PMID 8196651, PMID 7961476, PMID 15210723, PMID 7476212, PMID 8789261, PMID 9169874, PMID 11544256, PMID 8196765, PMID 24374639, PMID 7608137, PMID 1332308, PMID 8972579, PMID 8203164

Pathway: Cardiolipin Biosynthesis CL(10:0/14:1(9Z)/16:0/24:1(11Z)) (SMP0003774, PW004572)